AGORA 1.03 Staphylococcus hominis subsp. hominis C80: Butanoate metabolism
Organism: Staphylococcus hominis subsp. hominis C80
6 reactions and 11 genes.

reaction | equation | compartment | EC | gene rule | PMID
ACLDC: acetolactate decarboxylase | (S)-2-Acetolactate + H+ => (R)-Acetoin + CO2 | cytosol | 4.1.1.5 | g.1455.peg.1522 | -
ACTD: acetoin dehydrogenase | (R)-Acetoin + NAD+ => Diacetyl + H+ + NADH | cytosol | 1.1.1.303 | g.1455.peg.525 or g.1455.peg.717 | -
ACTNDH: acetoin dehydrogenase complex | (R)-Acetoin + CoA + NAD+ <=> acetaldehyde + Acetyl-CoA + H+ + NADH | cytosol | - | g.1455.peg.1380 and g.1455.peg.1027 and g.1455.peg.1245 and g.1455.peg.1681 | -
BTDD_RR: R R butanediol dehydrogenase | R R 2 3 Butanediol + NAD+ <=> (R)-Acetoin + H+ + NADH | cytosol | 1.1.1.4 | (g.1455.peg.525 or g.1455.peg.717) or g.1455.peg.1529 | -
ACOAD1: acyl-CoA dehydrogenase (butanoyl-CoA) | crotonoyl-CoA(4-) + H+ + NADH <=> Butanoyl-CoA + NAD+ | cytosol | 1.3.1.44, 1.3.1.9, 1.3.99.2 | g.1455.peg.1824 | -
SBTDOX: (S,S)-Butane-2,3-diol:NAD+ oxidoreductase | (S,S)-2,3-Butanediol + NAD+ <=> (S)-Acetoin + H+ + NADH | cytosol | - | g.1455.peg.1529 or (g.1455.peg.1542 or g.1455.peg.1678) | -

Genes: g.1455.peg.1522, g.1455.peg.1824, g.1455.peg.525, g.1455.peg.717, g.1455.peg.1380, g.1455.peg.1027, g.1455.peg.1245, g.1455.peg.1681, g.1455.peg.1529, g.1455.peg.1542, g.1455.peg.1678